One subsystem of SRR9206200.asm1 (Gibbons-Lab/2021_microbiome_course_data), a genome-scale metabolic model of an organism or community that the file does not name: 4 reactions and 4 genes.
The model file names no subsystems; reactions are grouped by the subsystem or pathway that their identifiers have in BiGG, VMH, KEGG or MetaCyc, so a group may be only a fragment of its pathway.

1. 2-dehydro-3-deoxy-phosphogluconate aldolase, EC 4.1.3.16, 4.1.3.42
   4 Hydroxy 2 oxoglutarate <=> Glyoxylate + Pyruvate  (cytosol)
   Genes: k141_42_101 and k141_42_39
   Rhea 18169, 18170; KEGG R00470; MetaNetX MNXR97219

2. Glyoxylate oxidase
   Glyoxylate + H2O + Nicotinamide adenine dinucleotide => 2 H+ + Nicotinamide adenine dinucleotide - reduced + Oxalate  (cytosol)
   Genes: k141_24_65
   MetaNetX MNXR100304

3. Glycolate oxidase, EC 1.1.3.15
   Glycolate + O2 => Glyoxylate + Hydrogen peroxide  (cytosol)
   Rhea 25311, 25312; KEGG R00475; MetaNetX MNXR100338

4. (3R)-3-Hydroxybutanoyl-CoA hydro-lyase, EC 4.2.1.55
   (R)-3-Hydroxybutyryl-CoA <=> Crotonoyl-CoA + H2O  (cytosol)
   Genes: k141_26_33
   MetaNetX MNXR94890

Subsystem: Glyoxylate and dicarboxylate metabolism